SRR9205756.asm1 (Gibbons-Lab/2021_microbiome_course_data): Transport, Outer Membrane Porin
Organism: an organism or community that the file does not name
84 reactions and 5 genes.
The model file names no subsystems; reactions are grouped by the subsystem or pathway that their identifiers have in BiGG, VMH, KEGG or MetaCyc, so a group may be only a fragment of its pathway.

- 3 AMP [extracellular space] <=> 3 AMP [periplasm]. 3AMP transport via diffusion (extracellular to periplasm), no gene assigned.
- 3 CMP [extracellular space] <=> 3 CMP [periplasm]. 3CMP transport via diffusion (extracellular to periplasm), no gene assigned.
- L-alanine-D-glutamate-meso-2,6-diaminoheptanedioate [extracellular space] <=> L-alanine-D-glutamate-meso-2,6-diaminoheptanedioate [periplasm]. LalaDgluMdap (tripeptide) transport via diffusion (extracellular to periplasm), no gene assigned.
- N-Acetyl-D-glucosamine [extracellular space] <=> N-Acetyl-D-glucosamine [periplasm]. N-Acetyl-D-glucosamine transport via diffusion (extracellular to periplasm), no gene assigned.
- Adenine [extracellular space] <=> Adenine [periplasm]. Adenine transport via diffusion (extracellular to periplasm), no gene assigned.
- 2-Aminoethylphosphonate [extracellular space] <=> 2-Aminoethylphosphonate [periplasm]. AEP transport via diffusion extracellular to periplasm, no gene assigned.
- L-Alanine [extracellular space] <=> L-Alanine [periplasm]. L-alanine transport via diffusion (extracellular to periplasm), no gene assigned.
- L-Arginine [extracellular space] <=> L-Arginine [periplasm]. L-arginine transport via diffusion (extracellular to periplasm), no gene assigned.
- L-Asparagine [extracellular space] <=> L-Asparagine [periplasm]. L-asparagine transport via diffusion (extracellular to periplasm), no gene assigned.
- Butyrate (n-C4:0) [extracellular space] <=> Butyrate (n-C4:0) [periplasm]. Butyrate transport via diffusion (extracellular to periplasm), no gene assigned.
- Cadmium [extracellular space] <=> Cadmium [periplasm]. Cadmium (Cd+2) transport via diffusion (extracellular to periplasm), no gene assigned.
- Choline [extracellular space] <=> Choline [periplasm]. Choline transport via diffusion (extracellular to periplasm), no gene assigned.
- Cellobiose [extracellular space] <=> Cellobiose [periplasm]. Cellobiose transport transport via diffusion extracellular to periplasm, no gene assigned.
- Chloramphenicol [extracellular space] <=> Chloramphenicol [periplasm]. Chloramphenicol transport via diffusion (extracellular to periplasm), no gene assigned.
- CO2 [extracellular space] <=> CO2 [periplasm]. CO2 transport via diffusion (extracellular to periplasm), spontaneous (no gene).
- L-Carnitine [extracellular space] <=> L-Carnitine [periplasm]. L-carnitine transport via diffusion (extracellular to periplasm), no gene assigned.
- Hydrogen cyanide [extracellular space] <=> Hydrogen cyanide [periplasm]. Cyanide transport via diffusion (extracellular to periplasm), no gene assigned.
- DAMP [extracellular space] <=> DAMP [periplasm]. DAMP transport via diffusion (extracellular to periplasm), no gene assigned.
- 1,5-Diaminopentane [extracellular space] <=> 1,5-Diaminopentane [periplasm]. 1,5-Diaminopentane transport via diffusion (extracellular to periplasm), no gene assigned.
- Decanoate (n-C10:0) [extracellular space] <=> Decanoate (n-C10:0) [periplasm]. Decanoate transport via diffusion (extracellular to periplasm), no gene assigned.
- DCMP [extracellular space] <=> DCMP [periplasm]. DCMP transport via diffusion (extracellular to periplasm), no gene assigned.
- DGMP [extracellular space] <=> DGMP [periplasm]. DGMP transport via diffusion (extracellular to periplasm), no gene assigned.
- DIMP C10H12N4O7P [extracellular space] <=> DIMP C10H12N4O7P [periplasm]. DIMP transport via diffusion (extracellular to periplasm), no gene assigned.
- Doxorubicin [extracellular space] <=> Doxorubicin [periplasm]. Doxorubicin transport via diffusion (extracellular to periplasm), no gene assigned.
- Deoxyribose [extracellular space] <=> Deoxyribose [periplasm]. Deoxyribose transport via diffusion extracellular to periplasm, no gene assigned.
- DTMP [extracellular space] <=> DTMP [periplasm]. DTMP transport via diffusion (extracellular to periplasm), no gene assigned.
- DUMP [extracellular space] <=> DUMP [periplasm]. DUMP transport via diffusion (extracellular to periplasm), no gene assigned.
- D-Lactate [extracellular space] <=> D-Lactate [periplasm]. D-lactate transport via diffusion (extracellular to periplasm), no gene assigned.
- Fe2+ [extracellular space] <=> Fe2+ [periplasm]. Iron (II) transport via diffusion (extracellular to periplasm), encoded by k141_108_148.
- D-Fructose [extracellular space] <=> D-Fructose [periplasm]. D-fructose transport via diffusion (extracellular to periplasm), no gene assigned.
- L-Fucose [extracellular space] <=> L-Fucose [periplasm]. L-fucose transport via diffusion (extracellular to periplasm), no gene assigned.
- Fusidic acid [extracellular space] <=> Fusidic acid [periplasm]. Fusidic acid transport via diffusion (extracellular to periplasm), no gene assigned.
- Beta D-Galactose [extracellular space] <=> Beta D-Galactose [periplasm]. Beta D-galactose transport via diffusion (extracellular to periplasm), no gene assigned.
- D-Galactarate [extracellular space] <=> D-Galactarate [periplasm]. D-galactarte transport via diffusion (extracellular to periplasm), no gene assigned.
- L-Glutamine [extracellular space] <=> L-Glutamine [periplasm]. L-glutamine transport via diffusion (extracellular to periplasm), no gene assigned.
- L-Glutamate [extracellular space] <=> L-Glutamate [periplasm]. L-glutamate transport via diffusion (extracellular to periplasm), no gene assigned.
- Glycine betaine [extracellular space] <=> Glycine betaine [periplasm]. Glycine betaine transport via diffusion (extracellular to periplasm), no gene assigned.
- Glycerol 3-phosphate [extracellular space] <=> Glycerol 3-phosphate [periplasm]. Glycerol-3-phosphate transport via diffusion (extracellular to periplasm), no gene assigned.
- Glycolate [extracellular space] <=> Glycolate [periplasm]. Glycolate transport via diffusion (extracellular to periplasm), no gene assigned.
- Hydrogen peroxide [extracellular space] <=> Hydrogen peroxide [periplasm]. Hydrogen peroxide transport via diffusion (external), spontaneous (no gene).
- H2O [extracellular space] <=> H2O [periplasm]. H2O transport via diffusion (extracellular to periplasm), spontaneous (no gene).
- Hydrogen sulfide [extracellular space] <=> Hydrogen sulfide [periplasm]. H2s transport via diffusion (extracellular to periplasm), no gene assigned.
- Hydrogen [extracellular space] <=> Hydrogen [periplasm]. Hydrogen transport via diffusion (extracellular to periplasm), encoded by k141_48_33 and k141_48_35.
- L-Histidine [extracellular space] <=> L-Histidine [periplasm]. L-histidine transport via diffusion (extracellular to periplasm), no gene assigned.
- Hexanoate (n-C6:0) [extracellular space] <=> Hexanoate (n-C6:0) [periplasm]. Hexanoate transport via diffusion (extracellular to periplasm), no gene assigned.
- L-Isoleucine [extracellular space] <=> L-Isoleucine [periplasm]. L-isoleucine transport via diffusion (extracellular to periplasm), no gene assigned.
- Indole [extracellular space] <=> Indole [periplasm]. Indole transport via diffusion (extracellular to periplasm), no gene assigned.
- L-alanine-D-glutamate [extracellular space] <=> L-alanine-D-glutamate [periplasm]. L-alanyl-D-glutamate transport via diffusion (extracellular to periplasm), no gene assigned.
- L-alanine-L-glutamate [extracellular space] <=> L-alanine-L-glutamate [periplasm]. L-alanyl-L-glutamate transport via diffusion (extracellular to periplasm), no gene assigned.
- L-Leucine [extracellular space] <=> L-Leucine [periplasm]. L-leucine transport via diffusion (extracellular to periplasm), no gene assigned.
- L-Lyxose [extracellular space] <=> L-Lyxose [periplasm]. L-Lyxose transport via diffusion (extracellular to periplasm), no gene assigned.
- L-Lactate [extracellular space] <=> L-Lactate [periplasm]. L-lactate transport via diffusion (extracellular to periplasm), no gene assigned.
- D-Mannose [extracellular space] <=> D-Mannose [periplasm]. D-mannose transport via diffusion (extracellular to periplasm), no gene assigned.
- Methanol [extracellular space] <=> Methanol [periplasm]. Methanol transport via diffusion (extracellular to periplasm), spontaneous (no gene).
- L-Methionine [extracellular space] <=> L-Methionine [periplasm]. L-methionine transport via diffusion (extracellular to periplasm), no gene assigned.
- Magnesium [extracellular space] <=> Magnesium [periplasm]. Magnesium (Mg+2) transport via diffusion (extracellular to periplasm), encoded by k141_99_85.
- Ammonium [extracellular space] <=> Ammonium [periplasm]. Ammonia transport via diffusion (extracellular to periplasm), spontaneous (no gene).
- Nitrite [extracellular space] <=> Nitrite [periplasm]. Nitrite transport via diffusion (extracellular to periplasm), no gene assigned.
- Nitrate [extracellular space] <=> Nitrate [periplasm]. Nitrate transport via diffusion (extracellular to periplasm), no gene assigned.
- O2 [extracellular space] <=> O2 [periplasm]. Oxygen transport via diffusion (extracellular to periplasm), spontaneous (no gene).
- Octanoate (n-C8:0) [extracellular space] <=> Octanoate (n-C8:0) [periplasm]. Octanoate transport via diffusion (extracellular to periplasm), no gene assigned.
- Phenylacetaldehyde [extracellular space] <=> Phenylacetaldehyde [periplasm]. Phenethylacetaldehyde transport via diffusion (extracellular to periplasm), no gene assigned.
- Phenethylamine [extracellular space] <=> Phenethylamine [periplasm]. Phenethylamine transport via diffusion (extracellular to periplasm), no gene assigned.
- L-Prolinylglycine [extracellular space] <=> L-Prolinylglycine [periplasm]. L-Prolinylglycine transport via diffusion (extracellular to periplasm), no gene assigned.
- L-Proline [extracellular space] <=> L-Proline [periplasm]. L-proline transport via diffusion (extracellular to periplasm), no gene assigned.
- D-Ribose [extracellular space] <=> D-Ribose [periplasm]. Ribose transport via diffusion (extracellular to periplasm), no gene assigned.
- L-Rhamnose [extracellular space] <=> L-Rhamnose [periplasm]. L-rhamnose transport via diffusion (extracellular to periplasm), no gene assigned.
- Selenate [extracellular space] <=> Selenate [periplasm]. Selenate transport via diffusion (extracellular to periplasm), no gene assigned.
- L-Serine [extracellular space] <=> L-Serine [periplasm]. L-serine transport via diffusion (extracellular to periplasm), no gene assigned.
- Selenite [extracellular space] <=> Selenite [periplasm]. Selenite transport via diffusion (extracellular to periplasm), no gene assigned.
- Sulfite [extracellular space] <=> Sulfite [periplasm]. Sulfite transport via diffusion (extracellular to periplasm), no gene assigned.
- Sulfate [extracellular space] <=> Sulfate [periplasm]. Sulfate transport via diffusion (extracellular to periplasm), encoded by k141_56_110.
- Sucrose [extracellular space] <=> Sucrose [periplasm]. Sucrose transport transport via diffusion (extracellular to periplasm), no gene assigned.
- Thiocyanate [extracellular space] <=> Thiocyanate [periplasm]. Thiocyanate transport via diffusion (extracellular to periplasm), no gene assigned.
- Tetrathionate [extracellular space] <=> Tetrathionate [periplasm]. Tetrathionate transport via diffusion extracellular to periplasm, no gene assigned.
- L-Threonine [extracellular space] <=> L-Threonine [periplasm]. L-threonine transport via diffusion (extracellular to periplasm), no gene assigned.
- Trehalose [extracellular space] <=> Trehalose [periplasm]. Trehalose transport via diffusion (extracellular to periplasm), no gene assigned.
- Tetracycline [extracellular space] <=> Tetracycline [periplasm]. Tetracycline transport via diffusion (extracellular to periplasm), no gene assigned.
- UDP-D-glucuronate [extracellular space] <=> UDP-D-glucuronate [periplasm]. UDP-D-glucuronate transport via diffusion (extracellular to periplasm), no gene assigned.
- Uracil [extracellular space] <=> Uracil [periplasm]. Uracil transport via diffusion (extracellular to periplasm), no gene assigned.
- L-Valine [extracellular space] <=> L-Valine [periplasm]. L-valine transport via diffusion (extracellular to periplasm), no gene assigned.
- Xanthine [extracellular space] <=> Xanthine [periplasm]. Xanthine transport via diffusion (extracellular to periplasm), no gene assigned.
- Xanthosine 5'-phosphate [extracellular space] <=> Xanthosine 5'-phosphate [periplasm]. XMP transport via diffusion (extracellular to periplasm), no gene assigned.
- D-Xylose [extracellular space] <=> D-Xylose [periplasm]. D-xylose transport via diffusion (extracellular to periplasm), no gene assigned.